Aliivibrio_sp_A26_bc70_testmultiplegenomes (TheMEMOLab/SalmonMicrobialGenomeAtlas_SMGA): genome-scale metabolic model of an organism or community that the file does not name
File Aliivibrio_sp_A26_bc70_testmultiplegenomes.mat in the GitHub repository TheMEMOLab/SalmonMicrobialGenomeAtlas_SMGA.
Created by DEMETER, Molecular Systems Physiology group

The model has 1284 reactions, 1117 metabolites and 982 genes. Metabolites by compartment: cytosol 1008, extracellular space 109.

Subsystems (reactions, genes):
- Glycerophospholipid metabolism: 152, 29
- Transport, extracellular: 124, 201
- Exchange/demand reaction: 115, 104
- Fatty acid synthesis: 87, 24
- Nucleotide interconversion: 80, 56
- Cell wall biosynthesis: 41, 25
- Glycolysis/gluconeogenesis: 31, 33
- Lipopolysaccharide biosynthesis: 30, 20
- Glycine, serine, alanine, and threonine metabolism: 25, 34
- Arginine and proline metabolism: 24, 32
- Folate metabolism: 23, 21
- Reactions with no subsystem: 23, 34
- Fatty acid oxidation: 22, 11
- Ubiquinone and other terpenoid-quinone biosynthesis: 22, 15
- Pyrimidine synthesis: 22, 10
- Methionine and cysteine metabolism: 21, 22
- Pyruvate metabolism: 20, 30
- Pentose phosphate pathway: 20, 20
- Citric acid cycle: 18, 19
- Peptide metabolism: 18, 6
- NAD metabolism: 18, 20
- Vitamin B12 metabolism: 17, 10
- Valine, leucine, and isoleucine metabolism: 16, 16
- Aminosugar metabolism: 16, 25
- Purine synthesis: 15, 16
- Histidine metabolism: 15, 14
- Vitamin B6 metabolism: 14, 9
- Pyrimidine catabolism: 13, 12
- Terpenoid backbone biosynthesis: 13, 8
- Starch and sucrose metabolism: 12, 8
- Phenylalanine metabolism: 12, 16
- CoA synthesis: 11, 8
- Alanine and aspartate metabolism: 11, 14
- Lysine metabolism: 11, 8
- Pentose and glucuronate interconversions: 10, 10
- Tryptophan metabolism: 10, 10
- Purine catabolism: 10, 12
- Glutamate metabolism: 10, 14
- Vitamin B2 metabolism: 10, 15
- Thiamine metabolism: 9, 8
- Biotin metabolism: 8, 7
- Heme synthesis: 8, 7
- Tyrosine metabolism: 7, 8
- Glutathione metabolism: 7, 12
- Glyoxylate and dicarboxylate metabolism: 7, 7
- Urea cycle: 6, 25
- Propanoate metabolism: 5, 8
- Cholesterol metabolism: 5, 4
- Fructose and mannose metabolism: 5, 10
- Galactose metabolism: 5, 8
- Sulfur metabolism: 5, 8
- Nucleotide salvage pathway: 4, 5
- Unassigned: 4, 3
- Beta-alanine metabolism: 3, 2
- Oxidative phosphorylation: 3, 3
- Methane metabolism: 3, 3
- Tetrahydrobiopterin metabolism: 3, 3
- Plant polysaccharide degradation: 3, 1
- Nitrogen metabolism: 3, 2
- Inositol phosphate metabolism: 3, 1
- ROS detoxification: 3, 3
- Butanoate metabolism: 2, 3
- Nucleotide sugar metabolism: 2, 0
- Histone phosphorylation: 2, 5
- Others: 2, 5
- Aminobenzoate degradation: 1, 3
- Miscellaneous: 1, 2
- Biosynthesis of siderophore group nonribosomal peptides: 1, 4
- Squalene and cholesterol synthesis: 1, 2
- Selenoamino acid metabolism: 1, 1